Pathway: Benzoate degradation - Streptococcus agalactiae CJB111
KEGG pathway sagj00362
Organism: Streptococcus agalactiae CJB111 (Prokaryotes > Bacteria > Bacilli > Streptococcus)
The steps and any description are KEGG's general ones. This genome's genes are matched to them by orthology.
Class: Metabolism > Xenobiotics biodegradation and metabolism

Reactions
- Catechol => 2-Hydroxymuconate semialdehyde. Catechol + Oxygen <=> 2-Hydroxymuconate semialdehyde (R00816, EC 1.13.11.2). Catalysed by catechol 2,3-dioxygenase: ID870_10300.
- 2-Hydroxymuconate <=> gamma-Oxalocrotonate (R03966, EC 5.3.2.6). Catalysed by 4-oxalocrotonate tautomerase: ID870_03985.
- (S)-3-Hydroxybutanoyl-CoA => Acetoacetyl-CoA. (S)-3-Hydroxybutanoyl-CoA + NADP+ <=> Acetoacetyl-CoA + NADPH + H+ (R01976, EC 1.1.1.157). Catalysed by 3-hydroxybutyryl-CoA dehydrogenase: ID870_01375.
- Acetoacetyl-CoA => Acetyl-CoA. 2 Acetyl-CoA <=> CoA + Acetoacetyl-CoA (R00238, EC 2.3.1.9). Catalysed by acetyl-CoA C-acetyltransferase: ID870_06935.
- 3-Sulfocatechol => 2-Hydroxymuconate. 3-Sulfocatechol + Oxygen + H2O <=> 2-Hydroxymuconate + Sulfite (R07795, EC 1.13.11.2). Catalysed by catechol 2,3-dioxygenase: ID870_10300.
